ROS detoxification in Enterococcus faecium VAN 332
Subsystem of AGORA2 Enterococcus faecium VAN 332, a genome-scale metabolic model of Enterococcus faecium VAN 332, version 2.01. It holds 3 reactions and 3 genes.

1. Superoxide Dismutase, EC 1.15.1.1
   2 H+ + 2 superoxide -> Hydrogen peroxide + O2  (cytosol)
   Genes: SKU_RS14885
   KEGG R00275; MetaNetX MNXR104498

2. hydrogen peroxide reductase (thioredoxin), EC 1.11.1.7
   Hydrogen peroxide + Reduced thioredoxin -> 2 H2O + Oxidized thioredoxin  (cytosol)
   Genes: SKU_RS09490
   MetaNetX MNXR84323

3. Hydrogen-Peroxide:Hydrogen-Peroxide Oxidoreductase Ec:1.11.1.6
   2 Hydrogen peroxide -> 2 H2O + O2  (cytosol)
   Genes: SKU_RS08500
   MetaNetX MNXR1045